Central Metabolism in an organism or community that the file does not name
Subsystem of SRR9222073.asm1 (Gibbons-Lab/2021_microbiome_course_data), a genome-scale metabolic model of an organism or community that the file does not name. It holds 3 reactions and 2 genes.
The model file names no subsystems; reactions are grouped by the subsystem or pathway that their identifiers have in BiGG, VMH, KEGG or MetaCyc, so a group may be only a fragment of its pathway.

1. 1,3-propanediol dehydrogenase (13PPDH), EC 1.1.1.202
   3-Hydroxypropanal + H+ + NADH ⇌ 1,3-Propanediol + NAD+  (cytosol)
   Genes: k79_80_55

2. Inositol 2-dehydrogenase (INS2D), EC 1.1.1.18
   Myo-Inositol + NAD+ → 2-Inosose + H+ + NADH  (cytosol)

3. Pyruvate,phosphate dikinase. (PPDK), EC 2.7.9.1
   ATP + Phosphate + Pyruvate → AMP + H+ + Phosphoenolpyruvate + Diphosphate  (cytosol)
   Genes: k79_97_73

Genes: k79_80_55, k79_97_73